A KEGG organism pathway
Organism: Corynebacterium diphtheriae INCA 402 (Prokaryotes > Bacteria > Actinomycetota > Corynebacterium)
The steps and any description are KEGG's general ones. This genome's genes are matched to them by orthology.

[Reaction sequence 1]
Step 1: L-Aspartate => 4-Phospho-L-aspartate. ATP + L-Aspartate <=> ADP + 4-Phospho-L-aspartate (R00480, EC 2.7.2.4). Catalysed by aspartate kinase: lysC (CDB402_0193).
Step 2: 4-Phospho-L-aspartate => L-Aspartate 4-semialdehyde. L-Aspartate 4-semialdehyde + Orthophosphate + NADP+ <=> 4-Phospho-L-aspartate + NADPH + H+ (R02291, EC 1.2.1.11). Catalysed by aspartate-semialdehyde dehydrogenase: CDB402_0195.
Step 3: L-Aspartate 4-semialdehyde <=> L-Homoserine. L-Homoserine + NAD+ <=> L-Aspartate 4-semialdehyde + NADH + H+ (R01773, EC 1.1.1.3). Catalysed by homoserine dehydrogenase: hom (CDB402_0912). Alternatively: L-Homoserine + NADP+ <=> L-Aspartate 4-semialdehyde + NADPH + H+ (R01775, EC 1.1.1.3). Catalysed by homoserine dehydrogenase: hom.
Step 4: L-Homoserine => O-Phospho-L-homoserine. ATP + L-Homoserine <=> ADP + O-Phospho-L-homoserine (R01771, EC 2.7.1.39). Catalysed by homoserine kinase: thrB (CDB402_0913).
Step 5: O-Phospho-L-homoserine => L-Threonine. O-Phospho-L-homoserine + H2O <=> L-Threonine + Orthophosphate (R01466, EC 4.2.3.1). Catalysed by threonine synthase: thrC (CDB402_1555).

[Reaction sequence 2]
Step 1: 3-Phospho-D-glycerate <=> 3-Phosphonooxypyruvate. 3-Phospho-D-glycerate + NAD+ <=> 3-Phosphonooxypyruvate + NADH + H+ (R01513, EC 1.1.1.95). Catalysed by D-3-phosphoglycerate dehydrogenase / 2-oxoglutarate reductase: serA (CDB402_0981).
Step 2: 3-Phosphonooxypyruvate <=> O-Phospho-L-serine. O-Phospho-L-serine + 2-Oxoglutarate <=> 3-Phosphonooxypyruvate + L-Glutamate (R04173, EC 2.6.1.52). Catalysed by phosphoserine aminotransferase: serC (CDB402_0694).
Step 3: O-Phospho-L-serine => L-Serine. O-Phospho-L-serine + H2O <=> L-Serine + Orthophosphate (R00582, EC 3.1.3.3). Catalysed by phosphoserine phosphatase: serB (CDB402_1729).

[Reaction sequence 3]
Step 1: Choline => Betaine aldehyde. Choline + Acceptor <=> Betaine aldehyde + Reduced acceptor (R01025, EC 1.1.99.1). Catalysed by choline dehydrogenase: betA (CDB402_2066).
Step 2: Betaine aldehyde => Betaine. Betaine aldehyde + NAD+ + H2O <=> Betaine + NADH + 2 H+ (R02565, EC 1.2.1.8). Catalysed by betaine-aldehyde dehydrogenase: gbsA (CDB402_2064). Alternatively: Betaine aldehyde + NADP+ + H2O <=> Betaine + NADPH + 2 H+ (R02566, EC 1.2.1.8). Catalysed by betaine-aldehyde dehydrogenase: gbsA.

[Further reactions]
  Glycine <=> L-Serine. 5,10-Methylenetetrahydrofolate + Glycine + H2O <=> Tetrahydrofolate + L-Serine (R00945, EC 2.1.2.1). Catalysed by glycine hydroxymethyltransferase: glyA (CDB402_0811).
  L-Serine => Pyruvate. L-Serine <=> Pyruvate + Ammonia (R00220, EC 4.3.1.17, 4.3.1.19). Catalysed by L-serine dehydratase: sdaA (CDB402_0403), sdaB (CDB402_1260); threonine dehydratase: ilvA (CDB402_1483).
  Dihydrolipoylprotein => Lipoylprotein. Dihydrolipoylprotein + NAD+ <=> Lipoylprotein + NADH + H+ (R03815, EC 1.8.1.4). Catalysed by dihydrolipoyl dehydrogenase: lpd (CDB402_0284).
  L-Threonine => 2-Oxobutanoate. L-Threonine <=> 2-Oxobutanoate + Ammonia (R00996, EC 4.3.1.19). Catalysed by threonine dehydratase: ilvA.
  L-Serine => L-Tryptophan. L-Serine + Indoleglycerol phosphate <=> L-Tryptophan + D-Glyceraldehyde 3-phosphate + H2O (R02722, EC 4.2.1.20). Catalysed by tryptophan synthase alpha chain: trpA (CDB402_2218); tryptophan synthase beta chain: trpB1 (CDB402_2209), trpB2 (CDB402_2217).
  D-Glycerate => 2-Phospho-D-glycerate. D-Glycerate + ATP <=> 2-Phospho-D-glycerate + ADP (R08572, EC 2.7.1.165). Catalysed by glycerate 2-kinase: CDB402_1453.
  2-Phospho-D-glycerate <=> 3-Phospho-D-glycerate (R01518, EC 5.4.2.11). Catalysed by 2,3-bisphosphoglycerate-dependent phosphoglycerate mutase: gpmA (CDB402_0303).

This pathway is Glycine, serine and threonine metabolism - Corynebacterium diphtheriae INCA 402.
KEGG pathway cdh00260
Class: Metabolism > Amino acid metabolism

[Modules complete in this genome]
  Serine biosynthesis, glycerate-3P => serine (M00020)
  Threonine biosynthesis, aspartate => homoserine => threonine (M00018)
  Betaine biosynthesis, choline => betaine (M00555)
